One subsystem of HS_578T (SysBioChalmers/EnzymeConstrained_humanModels), a genome-scale metabolic model of Homo sapiens: 4 reactions and 3 genes.

reaction | equation | compartment | EC | gene rule | PMID
HMR_8662 | CoA + GTP + itaconate <-> GDP + itaconyl-CoA + Pi | mitochondria | 6.2.1.5 | (SUCLG1 and SUCLG2) or (SUCLA2 and SUCLG1) | -
HMR_8663 | ADP + itaconyl-CoA + Pi <-> ATP + CoA + itaconate | mitochondria | 6.2.1.5 | (SUCLG1 and SUCLG2) or (SUCLA2 and SUCLG1) | -
HMR_8667 | ADP + mesaconyl-CoA + Pi <-> ATP + CoA + mesaconate | mitochondria | 6.2.1.5 | (SUCLG1 and SUCLG2) or (SUCLA2 and SUCLG1) | -
HMR_8668 | CoA + GTP + mesaconate <-> GDP + mesaconyl-CoA + Pi | mitochondria | 6.2.1.5 | (SUCLG1 and SUCLG2) or (SUCLA2 and SUCLG1) | -

Subsystem: C5-branched dibasic acid metabolism